SRR9221952.asm1 (Gibbons-Lab/2021_microbiome_course_data): Pyrimidine catabolism
Organism: an organism or community that the file does not name
4 reactions and 2 genes.
The model file names no subsystems; reactions are grouped by the subsystem or pathway that their identifiers have in BiGG, VMH, KEGG or MetaCyc, so a group may be only a fragment of its pathway.

1. Dihydropyrimidinase (5,6-dihydrouracil), EC 3.5.2.2
   5,6-dihydrouracil + H2O -> N-Carbamoyl-beta-alanine + H+  (cytosol)
   Genes: k141_1316_56
   Rhea 16121, 16122; KEGG R02269; MetaNetX MNXR97432

2. Dihydropyrimidinase (dihydrothymine), EC 3.5.2.2
   5,6-Dihydrothymine + H2O -> 3-Ureidoisobutyrate + H+  (cytosol)
   Genes: k141_1316_56
   Rhea 37335, 37336; MetaNetX MNXR97433

3. Dihydrouracil dehydrogenase (NADP), EC 1.3.1.2
   5,6-dihydrouracil + NADP+ <-> H+ + NADPH + Uracil  (cytosol)
   Genes: k141_1316_60
   Rhea 18093, 18094; KEGG R00978; MetaNetX MNXR97814

4. Dihydrothymin dehydrogenase (NADP), EC 1.3.1.2
   5,6-Dihydrothymine + NADP+ <-> H+ + NADPH + Thymine  (cytosol)
   Genes: k141_1316_60
   MetaNetX MNXR97815

Genes: k141_1316_56, k141_1316_60